Phospholipid Biosynthesis CL(19:0cycw7/19:0cycw7/17:0cycw7/16:0) (SMP0001460, PW001445)

Organism: Escherichia coli
Category: Metabolite Pathway / Metabolic

Summary
Phospholipids are membrane components in E. coli. The major phospholipids of E. coli are phosphatidylethanolamine, phosphatidylglycerol, and cardiolipin. All phospholipids contain sn-glycerol-3-phosphate esterified with fatty acids at the sn-1 and sn-2 positions. The reaction starts from a glycerone phosphate (dihydroxyacetone phosphate) produced in glycolysis. The glycerone phosphate is transformed into an sn-glycerol 3-phosphate (glycerol 3 phosphate) by NADPH-driven glycerol-3-phosphate dehydrogenase. sn-Glycerol 3-phosphate is transformed to a 1-acyl-sn-glycerol 3-phosphate (lysophosphatidic acid). This can be achieved by an sn-glycerol-3-phosphate acyltransferase that interacts either with a long-chain acyl-CoA or with an acyl-[acp]. The 1-acyl-sn-glycerol 3-phosphate is transformed into a 1,2-diacyl-sn-glycerol 3-phosphate (phosphatidic acid) through a 1-acylglycerol-3-phosphate O-acyltransferase. This compound is then converted into a CPD-diacylglycerol through a CTP phosphatidate cytididyltransferase. CPD-diacylglycerol can be transformed either into an L-1-phosphatidylserine or an L-1-phosphatidylglycerol-phosphate through a phosphatidylserine synthase or a phosphatidylglycerophosphate synthase, respectively. The L-1-phosphatidylserine transforms into L-1-phosphatidylethanolamine through a phosphatidylserine decarboxylase. On the other hand, L-1-phosphatidylglycerol-phosphate gets transformed into an L-1-phosphatidyl-glycerol through a phosphatidylglycerophosphatase. These 2 products combine to produce a cardiolipin and an ethanolamine. The L-1 phosphatidyl-glycerol can also interact with cardiolipin synthase resulting in a glycerol and a cardiolipin.

Reactions and transport
1. Dihydroxyacetone phosphate + Hydrogen Ion + NADPH => NADP + Glycerol 3-phosphate; enzyme: glycerol-3-phosphate dehydrogenase (aerobic) (gpsA); EC 1.1.1.94
2. Acyl carrier protein (acpP) + Glycerol 3-phosphate => Acyl carrier protein (acpP) + LPA(18:1(9Z)/0:0); enzyme: Glycerol-3-phosphate acyltransferase (plsB)
3. LPA(18:1(9Z)/0:0) + Stearoyl-CoA => Coenzyme A + DG(19:1(9Z)/18:1(9Z)/0:0); enzyme: 1-acyl-sn-glycerol-3-phosphate acyltransferase (plsC)
4. Cytidine triphosphate + Hydrogen Ion + DG(19:1(9Z)/18:1(9Z)/0:0) => CDP-DG(19:1(9Z)/18:1(9Z)) + Pyrophosphate; enzyme: Phosphatidate cytidylyltransferase (cdsA)
5. CDP-DG(19:1(9Z)/18:1(9Z)) + Glycerol 3-phosphate => Cytidine monophosphate + Hydrogen Ion + PGP(18:1(9Z)/18:1(9Z)); enzyme: CDP-diacylglycerol--glycerol-3-phosphate 3-phosphatidyltransferase (pgsA)
6. CDP-DG(19:1(9Z)/18:1(9Z)) + L-Serine => Cytidine monophosphate + Hydrogen Ion + PS(19:iso/18:1(9Z)); enzyme: CDP-diacylglycerol--serine O-phosphatidyltransferase (pssA)
7. Acyl carrier protein (acpP) + LPA(18:1(9Z)/0:0) => Acyl carrier protein (acpP) + DG(19:1(9Z)/18:1(9Z)/0:0); enzyme: 1-acyl-sn-glycerol-3-phosphate acyltransferase (plsC)
8. Octadecenoyl-CoA (N-C18:1CoA) + Glycerol 3-phosphate => Coenzyme A + LPA(18:1(9Z)/0:0); enzyme: Glycerol-3-phosphate acyltransferase (plsB)
9. Hydrogen Ion + PS(19:iso/19:iso) => PE(19:iso/19:iso) + Carbon dioxide; enzyme: cardiolipin synthase c (clsC)
10. PE(19:iso/19:iso) + PG(16:0/17:0cycw7c) => CL(19:0cycv8c/19:0cycv8c/17:0cycw7c/16:0) + Ethanolamine; enzyme: cardiolipin synthase c (clsC)

Linked pathways
glycolysis and pyruvate dehydrogenase (SMP00807)

Proteins
1-acyl-sn-glycerol-3-phosphate acyltransferase (plsC, P26647); Glycerol-3-phosphate dehydrogenase [NAD(P)+] (gpsA, P0A6S7); CDP-diacylglycerol--serine O-phosphatidyltransferase (pssA, P23830); Acyl carrier protein (acpP, P0A6A8); Glycerol-3-phosphate acyltransferase (plsB, P0A7A7); CDP-diacylglycerol--glycerol-3-phosphate 3-phosphatidyltransferase (pgsA, P0ABF8); cardiolipin synthase c (clsC, P75919); Phosphatidate cytidylyltransferase (cdsA, P0ABG1)

Metabolites
CDP-DG(19:1(9Z)/18:1(9Z)); CL(19:0cycv8c/19:0cycv8c/17:0cycw7c/16:0); Carbon dioxide; Coenzyme A; Cytidine monophosphate; Cytidine triphosphate; DG(19:1(9Z)/18:1(9Z)/0:0); Dihydroxyacetone phosphate; Ethanolamine; Glycerol 3-phosphate; Hydrogen Ion; L-Serine; LPA(18:1(9Z)/0:0); NADP; NADPH; Octadecenoyl-CoA (N-C18:1CoA); PE(19:iso/19:iso); PG(16:0/17:0cycw7c); PGP(18:1(9Z)/18:1(9Z)); PS(19:iso/18:1(9Z)); PS(19:iso/19:iso); Pyrophosphate; Stearoyl-CoA

References
PMID 26443744, PMID 8041620, PMID 9278503, PMID 16738553, PMID 10074094, PMID 6251087, PMID 6997313, PMID 1557036, PMID 2995358, PMID 2002065, PMID 9205837, PMID 3042771, PMID 7610040, PMID 3003065, PMID 8195097, PMID 9097040, PMID 2846511, PMID 8940025